Terpenoid backbone biosynthesis in Shigella flexneri 2a str. 301
Subsystem of Path2Models BMID000000140653, a genome-scale metabolic model of Shigella flexneri 2a str. 301. It holds 16 reactions and 23 genes.
The model assigns no subsystems; reactions are grouped by the KEGG pathway of their KEGG reaction, so a group may be only a fragment of its pathway. Arrows are two-way because the pipeline did not curate directions.

1. Acetyl-CoA:acetyl-CoA C-acetyltransferase, EC 2.3.1.16, 2.3.1.9
   CoA + acetoacetyl-CoA(4-) <-> 2 acetyl-CoA(4-)  (intracellular)
   Genes: yqeF

2. 1-Deoxy-D-xylulose-5-phosphate pyruvate-lyase (carboxylating), EC 2.2.1.7
   H(+) + pyruvate + D-glyceraldehyde 3-phosphate <-> CO(2) + 1-deoxy-D-xylulose 5-phosphate(2-)  (intracellular)
   Genes: dxs or MetaCyc_GD39_218336_MONOMER

3. 1-Deoxy-D-xylulose-5-phosphate isomeroreductase, EC 1.1.1.267
   H(+) + NADPH + 1-deoxy-D-xylulose 5-phosphate(2-) <-> 2-C-methyl-D-erythritol 4-phosphate(2-) + NADP(+)  (intracellular)
   Genes: yaeM or MetaCyc_GD39_218133_MONOMER

4. CTP: 2-C-Methyl-D-erythritol 4-phosphate cytidylyltransferase, EC 2.7.7.60
   H(+) + diphosphate(3-) + 4-CDP-2-C-methyl-D-erythritol(2-) <-> H(+) + 2-C-methyl-D-erythritol 4-phosphate(2-) + CTP(3-)  (intracellular)
   Genes: ispD or MetaCyc_GD39_220809_MONOMER

5. dimethyallyl diphosphate:NADP+ oxidoreductase, EC 1.17.1.2
   Dimethylallyl diphosphate + H2O + NADP(+) <-> H(+) + NADPH + 1-hydroxy-2-methyl-2-(E)-butenyl 4-diphosphate  (intracellular)
   Genes: ispH or MetaCyc_GD39_217997_MONOMER

6. (E)-4-hydroxy-3-methylbut-2-en-1-yl-diphosphate:oxidized ferredoxin oxidoreductase (hydrating), EC 1.17.7.1
   H(+) + 2-C-methyl-D-erythritol 2,4-cyclic diphosphate(2-) + 2 reduced ferredoxin <-> 2 oxidized ferredoxin + H2O + 1-hydroxy-2-methyl-2-(E)-butenyl 4-diphosphate  (intracellular)
   Genes: ispG or MetaCyc_GD39_220590_MONOMER

7. R08210, EC 1.17.1.2
   Dimethylallyl diphosphate + H2O + NAD(+) <-> H(+) + NADH(2-) + 1-hydroxy-2-methyl-2-(E)-butenyl 4-diphosphate  (intracellular)
   Genes: ispH

8. isopentenyl-diphosphate:NAD(P)+ oxidoreductase, EC 1.17.1.2
   H2O + NADP(+) + Isopentenyl diphosphate <-> H(+) + NADPH + 1-hydroxy-2-methyl-2-(E)-butenyl 4-diphosphate  (intracellular)
   Genes: ispH or MetaCyc_GD39_217997_MONOMER

9. isopentenyl-diphosphate:NAD+ oxidoreductase, EC 1.17.1.2
   H2O + NAD(+) + Isopentenyl diphosphate <-> H(+) + NADH(2-) + 1-hydroxy-2-methyl-2-(E)-butenyl 4-diphosphate  (intracellular)
   Genes: ispH

10. ATP:4-(Cytidine 5'-diphospho)-2-C-methyl-D-erythritol 2-phosphotransferase, EC 2.7.1.148
   H(+) + 4-CDP-2-C-methyl-D-erythritol 2-phosphate + ADP <-> 4-CDP-2-C-methyl-D-erythritol(2-) + ATP  (intracellular)
   Genes: ipk or MetaCyc_GD39_219213_MONOMER

11. 2-Phospho-4-(cytidine 5'-diphospho)-2-C-methyl-D-erythritol CMP-lyase (cyclizing), EC 4.6.1.12
   4-CDP-2-C-methyl-D-erythritol 2-phosphate <-> 2-C-methyl-D-erythritol 2,4-cyclic diphosphate(2-) + CMP  (intracellular)
   Genes: ispF or MetaCyc_GD39_220808_MONOMER

12. Isopentenyl-diphosphate delta3-delta2-isomerase, EC 5.3.3.2
   Dimethylallyl diphosphate <-> Isopentenyl diphosphate  (intracellular)
   Genes: SF2875 or MetaCyc_GD39_220919_MONOMER

13. GPPSYN-RXN, EC 2.5.1.1, 2.5.1.10, 2.5.1.29
   Dimethylallyl diphosphate + Isopentenyl diphosphate <-> Geranyl diphosphate + diphosphate(3-)  (intracellular)
   Genes: ispA

14. Geranyl-diphosphate:isopentenyl-diphosphate geranyltrans-transferase, EC 2.5.1.1, 2.5.1.10, 2.5.1.29
   Geranyl diphosphate + Isopentenyl diphosphate <-> diphosphate(3-) + Farnesyl diphosphate  (intracellular)
   Genes: ispA or MetaCyc_GD39_218337_MONOMER

15. (2E,6E)-farnesyl-diphosphate:isopentenyl-diphosphate cistransferase (adding 8 isopentenyl units), EC 2.5.1.31
   Farnesyl diphosphate + 8 Isopentenyl diphosphate <-> 8 diphosphate(3-) + Undecaprenyl diphosphate  (intracellular)
   Genes: yaeS or MetaCyc_GD39_218134_MONOMER

16. (2E,6E)-farnesyl-diphosphate:isopentenyl-diphosphate farnesyltranstransferase (adding 5 isopentenyl units), EC 2.5.1.90
   Farnesyl diphosphate + 5 Isopentenyl diphosphate <-> 5 diphosphate(3-) + all-trans-Octaprenyl diphosphate  (intracellular)
   Genes: ispB or MetaCyc_GD39_221278_MONOMER

Genes: yqeF, dxs, MetaCyc_GD39_218336_MONOMER, yaeM, MetaCyc_GD39_218133_MONOMER, ispD, MetaCyc_GD39_220809_MONOMER, ipk, MetaCyc_GD39_219213_MONOMER, ispF, MetaCyc_GD39_220808_MONOMER, ispG, MetaCyc_GD39_220590_MONOMER, ispH, MetaCyc_GD39_217997_MONOMER, SF2875, MetaCyc_GD39_220919_MONOMER, ispA, MetaCyc_GD39_218337_MONOMER, yaeS, MetaCyc_GD39_218134_MONOMER, ispB, MetaCyc_GD39_221278_MONOMER